Organism: Bos taurus
Category: Metabolic

Description
A triglyceride (TG, triacylglycerol, TAG, or triacylglyceride) is an ester derived from glycerol and three fatty acids. Triglycerides are the main constituents of body fat in humans and other animals, as well as vegetable fat. They are also present in the blood to enable the bidirectional transference of adipose fat and blood glucose from the liver, and are a major component of human skin oils (Wikipedia). De novo biosynthesis of triglycerides is also known as the phosphatidic acid pathway, and it is mainly associated with the liver and adipose tissue. All membrane-localized enzymes are coloured dark green in the image. First, dihydroxyacetone phosphate (or glycerone phosphate) from glycolysis is used by the cytosolic enzyme glycerol-3-phosphate dehydrogenase [NAD(+)] to synthesize sn-glycerol 3-phosphate. Second, the mitochondrial outer membrane enzyme glycerol-3-phosphate acyltransferase esterifies an acyl-group to the sn-1 position of sn-glycerol 3-phosphate to form 1-acyl-sn-glycerol 3-phosphate (lysophosphatidic acid or LPA). The next three steps are localized to the endoplasmic reticulum membrane. The enzyme 1-acyl-sn-glycerol-3-phosphate acyltransferase converts LPA into phosphatidic acid (1,2-diacyl-sn-glycerol 3-phosphate) by esterifying an acyl-group to the sn-2 position of the glycerol backbone. Next, magnesium-dependent phosphatidate phosphatase catalyzes the conversion of phosphatidic acid into diacylglycerol. Last, the enzyme diacylglycerol O-acyltransferase synthesizes triacylglycerol from diacylglycerol and a fatty acyl-CoA.

Proteins
Glycerol-3-phosphate dehydrogenase [NAD(+)], cytoplasmic (GPD1, Q5EA88); Dihydroxyacetone phosphate acyltransferase (GNPAT, A4IF87); Lipin 1 (LPIN1, E1BPE8); Diacylglycerol O-acyltransferase 1 (DGAT1, Q8MK44); 1-acyl-sn-glycerol-3-phosphate acyltransferase alpha (AGPAT1, Q95JH2)

Metabolites
Coenzyme A; DG(18:1(9Z)/18:3(9Z,12Z,15Z)/0:0); Dihydroxyacetone phosphate; Glycerol 3-phosphate; Hydrogen Ion; LPA(18:1(9Z)/0:0); NAD; NADH; Nervonoyl-CoA; Oleoyl-CoA; PA(18:1(9Z)/18:3(9Z,12Z,15Z)); Phosphate; TG(18:1(9Z)/18:3(9Z,12Z,15Z)/24:1(15Z)); Water; alpha-Linolenoyl-CoA

Reactions and transport
1. NADH + Dihydroxyacetone phosphate + Hydrogen Ion => NAD + Glycerol 3-phosphate; enzyme: Glycerol-3-phosphate dehydrogenase [NAD(+)], cytoplasmic (GPD1)
2. Oleoyl-CoA + Glycerol 3-phosphate => Coenzyme A + LPA(18:1(9Z)/0:0); enzyme: Dihydroxyacetone phosphate acyltransferase (GNPAT)
3. Transport: LPA(18:1(9Z)/0:0) [Mitochondrial Outer Membrane] => LPA(18:1(9Z)/0:0) [Endoplasmic Reticulum Membrane]
4. LPA(18:1(9Z)/0:0) + alpha-Linolenoyl-CoA => Coenzyme A + PA(18:1(9Z)/18:3(9Z,12Z,15Z)); enzyme: 1-acyl-sn-glycerol-3-phosphate acyltransferase alpha (AGPAT1)
5. Water + PA(18:1(9Z)/18:3(9Z,12Z,15Z)) => DG(18:1(9Z)/18:3(9Z,12Z,15Z)/0:0) + Phosphate; enzyme: Lipin 1 (LPIN1)
6. Nervonoyl-CoA + DG(18:1(9Z)/18:3(9Z,12Z,15Z)/0:0) => Coenzyme A + TG(18:1(9Z)/18:3(9Z,12Z,15Z)/24:1(15Z)); enzyme: Diacylglycerol O-acyltransferase 1 (DGAT1)

Linked pathways
Glycolysis via Dihydroxyacetone phosphate

Pathway: De Novo Triacylglycerol Biosynthesis TG(18:1(9Z)/18:3(9Z,12Z,15Z)/24:1(15Z)) (SMP0075208, PW076224)